One subsystem of 119856.8 (emmamglass/PATHGENN), a genome-scale metabolic model of Francisella tularensis subsp. tularensis: 8 reactions and 6 genes.
The model file names no subsystems; reactions are grouped by the subsystem or pathway that their identifiers have in BiGG, VMH, KEGG or MetaCyc, so a group may be only a fragment of its pathway.
Identifiers like rhj:HZY79_12550 are KEGG genes, often of other species, which seem to stand in for this genome's matching genes.

1. NAD-dependent threonine 4-phosphate dehydrogenase, EC 1.1.1.262
   4-(Phosphonooxy)-threonine + NAD <=> 2-Amino-3-oxo-4-phosphonooxybutyrate + NADH + H+  (cytosol)
   Genes: rhj:HZY79_12550

2. rxn05116
   H+ + 2-Amino-3-oxo-4-phosphonooxybutyrate => CO2 + 3-Amino-2-oxopropyl phosphate  (cytosol)
   Genes: rhj:HZY79_12550

3. pyridoxine 5'-phosphate synthase, EC 2.6.99.2
   3-Amino-2-oxopropyl phosphate + 1-deoxy-D-xylulose5-phosphate => Pyridoxine phosphate + 2 H2O + Phosphate + H+  (cytosol)
   Genes: deo:CAY53_02290

4. 2.7.1.35 (Plastidal), EC 2.7.1.-
   Pyridoxol + ATP <=> ADP + H+ + Pyridoxine phosphate  (cytosol)
   Genes: ftn:FTN_0202

5. O-Phospho-4-hydroxy-L-threonine phospho-lyase (adding water), EC 4.2.3.1
   H2O + 4-(Phosphonooxy)-threonine => 4-Hydroxy-L-threonine + Phosphate  (cytosol)
   Genes: ftn:FTN_1044 or ftd:AS84_160

6. Rxnbwi-11.D, EC 2.7.1.35
   Pyridoxal + ATP <=> Pyridoxal phosphate + ADP + H+  (cytosol)
   Genes: ftn:FTN_0202

7. 2.7.1.35 (Plastidal)
   PM + ATP <=> Pyridoxamine phosphate + ADP + H+  (cytosol)
   Genes: ftn:FTN_0202

8. O-Phospho-4-hydroxy-L-threonine:2-oxoglutarate aminotransferase, EC 2.6.1.52
   4-(Phosphonooxy)-threonine + 2-Oxoglutarate <=> 2-Oxo-3-hydroxy-4-phosphobutanoate + L-Glutamate  (cytosol)
   Genes: ftd:AS84_1574

Genes: deo:CAY53_02290, rhj:HZY79_12550, ftn:FTN_1044, ftd:AS84_160, ftn:FTN_0202, ftd:AS84_1574

Subsystem: Vitamin B6 metabolism